One subsystem of Fischerella-sp-NIES-3754 (paromita98/RECONSTRUCTION-OF-GENOME-SCALE-METABOLIC-MODEL), a genome-scale metabolic model of an organism or community that the file does not name: 26 reactions and 9 genes.

- H2O + NAD → 2 H+ + AMP + Nicotinamide ribonucleotide in the cytosol. NAD+ phosphohydrolase (EC 3.6.1.23, 3.6.1.9, 3.6.1.19), no gene assigned.
- ATP + Nicotinamide ribonucleotide ⇌ PPi + NAD in the cytosol. ATP:nicotinamide-nucleotide adenylyltransferase (EC 2.7.7.18), no gene assigned.
- H2O + Nicotinamide ribonucleotide → Phosphate + N-Ribosylnicotinamide in the cytosol. Nicotinamide ribonucleotide phosphohydrolase (EC 3.1.3.5), encoded by NZ_AP017305_1_5459345_5458563.
- H2O + AMP → Phosphate + Adenosine in the cytosol. Adenosine 5'-monophosphate phosphohydrolase (EC 3.1.3.5), encoded by NZ_AP017305_1_5459345_5458563.
- H2O + CMP → Phosphate + Cytidine in the cytosol. Cytidine-5'-monophosphate phosphohydrolase (EC 3.1.3.5), encoded by NZ_AP017305_1_5459345_5458563.
- H2O + UMP → Phosphate + Uridine in the cytosol. Uridine 5'-monophosphate phosphohydrolase (EC 3.1.3.5), encoded by NZ_AP017305_1_5459345_5458563.
- H2O + Uridine ⇌ Uracil + D-Ribose in the cytosol. Uridine ribohydrolase (EC 3.2.2.3), encoded by NZ_AP017305_1_1846402_1847958 or NZ_AP017305_1_2326602_2328374 or NZ_AP017305_1_4086852_4085074 or NZ_AP017305_1_4193325_4191667 or NZ_AP017305_1_5127929_5129470.
- H2O + Uridine ⇌ Uracil + beta-D-Ribofuranose in the cytosol. Uridine ribohydrolase (EC 3.2.2.3), encoded by NZ_AP017305_1_1846402_1847958 or NZ_AP017305_1_2326602_2328374 or NZ_AP017305_1_4086852_4085074 or NZ_AP017305_1_4193325_4191667 or NZ_AP017305_1_5127929_5129470.
- H2O + IMP → Phosphate + Inosine in the cytosol. Inosine 5'-monophosphate phosphohydrolase (EC 3.1.3.5), encoded by NZ_AP017305_1_5459345_5458563.
- H2O + GMP → Phosphate + Guanosine in the cytosol. Guanosine 5'-monophosphate phosphohydrolase (EC 3.1.3.5), encoded by NZ_AP017305_1_5459345_5458563.
- H2O + Nicotinamide → NH3 + Niacin in the cytosol. Nicotinamide amidohydrolase (EC 3.5.1.19), encoded by NZ_AP017305_1_804964_806412.
- PRPP + Niacin → PPi + Nicotinate ribonucleotide in the cytosol. Nicotinate D-ribonucleotide:diphosphate phosphoribosyltransferase (EC 6.3.4.21, 2.4.2.11), encoded by NZ_AP017305_1_4801809_4800529.
- ATP + Nicotinate ribonucleotide ⇌ PPi + Deamido-NAD in the cytosol. ATP:nicotinamide-nucleotide adenylyltransferase (EC 2.7.7.18), no gene assigned.
- NH3 + ATP + Deamido-NAD → PPi + 2 H+ + NAD + AMP in the cytosol. deamido-NAD+:ammonia ligase (AMP-forming) (EC 6.3.5.1), encoded by NZ_AP017305_1_4799073_4797412.
- H2O + ATP + L-Glutamine + Deamido-NAD → PPi + 2 H+ + NAD + L-Glutamate + AMP in the cytosol. Deamido-NAD+:L-glutamine amido-ligase (AMP-forming) (EC 6.3.5.1), encoded by NZ_AP017305_1_4799073_4797412.
- H2O + Deamido-NAD → 2 H+ + AMP + Nicotinate ribonucleotide in the cytosol. Deamino-NAD+ nucleotidohydrolase (EC 3.6.1.23, 3.6.1.9, 3.6.1.19), no gene assigned.
- H2O + Nicotinate ribonucleotide → Phosphate + Nicotinate D-ribonucleoside in the cytosol. Nicotinate D-ribonucleotide phosphohydrolase (EC 3.1.3.5), encoded by NZ_AP017305_1_5459345_5458563.
- H2O + ATP + PRPP + Niacin → PPi + Phosphate + H+ + ADP + Nicotinate ribonucleotide in the cytosol. nicotinic acid mononucleotide pyrophosphorylase (EC 6.3.4.21, 2.4.2.11), encoded by NZ_AP017305_1_4801809_4800529.
- H2O + dTMP → Phosphate + Thymidine in the cytosol. Thymidylate 5'-phosphohydrolase (EC 3.1.3.5), encoded by NZ_AP017305_1_5459345_5458563.
- H2O + dCMP → Phosphate + Deoxycytidine in the cytosol. 2'-Deoxycytidine 5'-monophosphate phosphohydrolase (EC 3.1.3.5), encoded by NZ_AP017305_1_5459345_5458563.
- H2O + dGMP → Phosphate + Deoxyguanosine in the cytosol. 2'-Deoxyguanosine 5'-monophosphate phosphohydrolase (EC 3.1.3.5), encoded by NZ_AP017305_1_5459345_5458563.
- H2O + dAMP → Phosphate + Deoxyadenosine in the cytosol. 2'-Deoxyadenosine 5'-monophosphate phosphohydrolase (EC 3.1.3.5), encoded by NZ_AP017305_1_5459345_5458563.
- H2O + dUMP → Phosphate + Deoxyuridine in the cytosol. 2'-Deoxyuridine 5'-monophosphate phosphohydrolase (EC 3.1.3.5), encoded by NZ_AP017305_1_5459345_5458563.
- H2O + XMP → Phosphate + Xanthosine in the cytosol. Xanthosine 5'-phosphate phosphohydrolase (EC 3.1.3.5), encoded by NZ_AP017305_1_5459345_5458563.
- H2O + 5'-Ribonucleotide → Phosphate + H+ + Ribonucleoside in the cytosol. 5'-ribonucleotide phosphohydrolase (EC 3.1.3.5), encoded by NZ_AP017305_1_5459345_5458563.
- H2O + dIMP → Phosphate + Deoxyinosine in the cytosol. 5'-nucleotidase (dIMP) (EC 3.1.3.5), encoded by NZ_AP017305_1_5459345_5458563.

Genes: NZ_AP017305_1_5459345_5458563, NZ_AP017305_1_4799073_4797412, NZ_AP017305_1_1846402_1847958, NZ_AP017305_1_2326602_2328374, NZ_AP017305_1_4086852_4085074, NZ_AP017305_1_4193325_4191667, NZ_AP017305_1_5127929_5129470, NZ_AP017305_1_804964_806412, NZ_AP017305_1_4801809_4800529

Subsystem: pyridine nucleotide cycling (plants)